Propanoate metabolism in Bacillus sp. FJAT-44742
Subsystem of 2014005.0 (lanl/friendlyNets), a genome-scale metabolic model of Bacillus sp. FJAT-44742. It holds 7 reactions and 17 genes.
The model file names no subsystems; reactions are grouped by the subsystem or pathway that their identifiers have in BiGG, VMH, KEGG or MetaCyc, so a group may be only a fragment of its pathway.

1. Propane-1,2-diol hydro-lyase, EC 4.2.1.28
   1,2-Propanediol → Propanal + H2O  (cytosol)
   Genes: WP_232725438.1 or WP_100398866.1 or WP_100398864.1

2. Propane-1,3-diol:NAD+ 1-oxidoreductase, EC 1.1.1.1, 1.1.1.202
   NADH + H+ + Propanal ⇌ Optal + NAD  (cytosol)
   Genes: WP_100400397.1 or WP_232725576.1 or WP_232725552.1 or WP_100399139.1 or WP_100398975.1 or WP_100400393.1 or WP_100397895.1

3. (S)-methylmalonyl-CoA carboxy-lyase (propanoyl-CoA-forming), EC 4.1.1.41, 4.1.1.94, 7.2.4.3
   H+ + D-methylmalonyl-CoA → CO2 + Propionyl-CoA  (cytosol)
   Genes: WP_100399702.1

4. propanoyl-CoA:phosphate propanoyltransferase, EC 2.3.1.-, 2.3.1.222, 2.3.1.8
   Phosphate + Propionyl-CoA ⇌ Propionyl phosphate + CoA  (cytosol)
   Genes: WP_100400444.1

5. glycerone-phosphate phosphate-lyase (methylglyoxal-forming), EC 4.2.3.3
   Glycerone-phosphate → 2-Oxopropanal + Phosphate  (cytosol)
   Genes: WP_100398568.1

6. Propionyladenylate:CoA propionyltransferase, EC 6.2.1.1, 6.2.1.17
   Propionyladenylate + CoA → AMP + H+ + Propionyl-CoA  (cytosol)
   Genes: WP_100399897.1

7. Acetoacetyl-CoA:acetate CoA-transferase, EC 2.8.3.-, 2.8.3.8
   Acetate + Acetoacetyl-CoA ⇌ Acetyl-CoA + Acetoacetate  (cytosol)
   Genes: WP_100397975.1 or WP_100400808.1 or WP_100398653.1